One subsystem of AGORA2 Enterococcus faecium H17575, a genome-scale metabolic model of Enterococcus faecium H17575, version 2.01: 4 reactions and 7 genes.

reaction | equation | compartment | EC | gene rule | PMID
Ferroxidase | 4 Fe2+ + 4 H+ + O2 -> 4 Fe3+ + 2 H2O | cytosol | 1.16.3.1 | SIA_RS06920 or SIA_RS15320 or SIA_RS04615 | -
GTP diphosphokinase | ATP + GTP -> AMP + Guanosine 3-diphosphate 5-triphosphate + H+ | cytosol | 2.7.6.5 | (SIA_RS15955 or SIA_RS05480) or SIA_RS05585 | -
Riboflavin Kinase | ATP + Riboflavin -> ADP + FMN + H+ | cytosol | 2.7.1.26 | 1157446.3.1026_17_19.peg | -
FMN Adenylyltransferase | ATP + FMN + H+ -> FAD + Diphosphate | cytosol | 2.7.7.2 | 1157446.3.1026_17_19.peg | -

Subsystem: Vitamin B2 metabolism